Cardiolipin Biosynthesis CL(i-12:0/18:2(9Z,11Z)/a-15:0/i-16:0) (SMP0049168, PW050076)

Organism: Homo sapiens
Category: Disease

Summary:
Cardiolipin (CL) is an important component of the inner mitochondrial membrane where it constitutes about 20% of the total lipid composition. It is essential for the optimal function of numerous enzymes that are involved in mitochondrial energy metabolism. (Wikipedia) Cardiolipin biosynthesis occurs mainly in the mitochondria, but there also exists an alternative synthesis route for CDP-diacylglycerol that takes place in the endoplasmic reticulum. This second route may supplement this pathway. All membrane-localized enzymes are coloured dark green in the image. First, dihydroxyacetone phosphate (or glycerone phosphate) from glycolysis is used by the cytosolic enzyme glycerol-3-phosphate dehydrogenase [NAD(+)] to synthesize sn-glycerol 3-phosphate. Second, the mitochondrial outer membrane enzyme glycerol-3-phosphate acyltransferase esterifies an acyl-group to the sn-1 position of sn-glycerol 3-phosphate to form 1-acyl-sn-glycerol 3-phosphate (lysophosphatidic acid or LPA). Third, the enzyme 1-acyl-sn-glycerol-3-phosphate acyltransferase converts LPA into phosphatidic acid (PA or 1,2-diacyl-sn-glycerol 3-phosphate) by esterifying an acyl-group to the sn-2 position of the glycerol backbone. PA is then transferred to the inner mitochondrial membrane to continue cardiolipin synthesis. Fourth, magnesium-dependent phosphatidate cytidylyltransferase catalyzes the conversion of PA into CDP-diacylglycerol. Fifth, CDP-diacylglycerol--glycerol-3-phosphate 3-phosphatidyltransferase synthesizes phosphatidylglycerophosphate (PGP). Sixth, phosphatidylglycerophosphatase and protein-tyrosine phosphatase dephosphorylates PGP to form phosphatidylglycerol (PG). Last, cardiolipin synthase catalyzes the synthesis of cardiolipin by transferring a phosphatidyl group from a second CDP-diacylglycerol to PG. It requires a divalent metal cation cofactor. Newly synthesized cardiolipins undergo remodeling, a process carried out by the enzyme tafazzin. A mutated tafazzin gene disrupts this post-synthetic remodeling and causes Barth syndrome (BTHS), an X-linked human disease (PMID: 16973164). BTHS patients seem to lack acyl specificity and consequently, many potential cardiolipin species can exist (PMID: 16226238).

Steps:
1. NADH + Dihydroxyacetone phosphate + Hydrogen Ion => NAD + Glycerol 3-phosphate; catalyst: Glycerol-3-phosphate dehydrogenase [NAD(+)], cytoplasmic (GPD1)
2. Isododecanoyl-CoA + Glycerol 3-phosphate => Coenzyme A + LPA(i-12:0/0:0); catalyst: Glycerol-3-phosphate acyltransferase 1, mitochondrial (GPAM)
3. LPA(i-12:0/0:0) + (9Z,11Z)-Octadecadienoyl-CoA => Coenzyme A + PA(i-12:0/18:2(9Z,11Z)); catalyst: 1-acyl-sn-glycerol-3-phosphate acyltransferase epsilon (AGPAT5)
4. Cytidine triphosphate + PA(i-12:0/18:2(9Z,11Z)) => CDP-DG(i-12:0/18:2(9Z,11Z)) + Pyrophosphate; catalyst: Phosphatidate cytidylyltransferase 2 (CDS2); EC 2.7.7.41
5. CDP-DG(i-12:0/18:2(9Z,11Z)) + Glycerol 3-phosphate => Cytidine monophosphate + PGP(i-12:0/18:2(9Z,11Z)); catalyst: CDP-diacylglycerol--glycerol-3-phosphate 3-phosphatidyltransferase, mitochondrial (PGS1); EC 2.7.8.5
6. PGP(i-12:0/18:2(9Z,11Z)) + Water => PG(i-12:0/18:2(9Z,11Z)) + Phosphate; catalyst: Phosphatidylglycerophosphatase and protein-tyrosine phosphatase 1 (PTPMT1)
7. CDP-DG(a-15:0/i-16:0) + PG(i-12:0/18:2(9Z,11Z)) => CL(i-12:0/18:2(9Z,11Z)/a-15:0/i-16:0) + Cytidine monophosphate; catalyst: Cardiolipin synthase (CRLS1)

Linked pathways:
Glycolysis via Dihydroxyacetone phosphate

Proteins:
Phosphatidate cytidylyltransferase 2 (CDS2, O95674); Cardiolipin synthase (CRLS1, Q9UJA2); CDP-diacylglycerol--glycerol-3-phosphate 3-phosphatidyltransferase, mitochondrial (PGS1, Q32NB8); Glycerol-3-phosphate acyltransferase 1, mitochondrial (GPAM, Q9HCL2); Glycerol-3-phosphate dehydrogenase [NAD(+)], cytoplasmic (GPD1, P21695); Phosphatidylglycerophosphatase and protein-tyrosine phosphatase 1 (PTPMT1, Q8WUK0); 1-acyl-sn-glycerol-3-phosphate acyltransferase epsilon (AGPAT5, Q9NUQ2)

Metabolites:
(9Z,11Z)-Octadecadienoyl-CoA; CDP-DG(a-15:0/i-16:0); CDP-DG(i-12:0/18:2(9Z,11Z)); CL(i-12:0/18:2(9Z,11Z)/a-15:0/i-16:0); Coenzyme A; Cytidine monophosphate; Cytidine triphosphate; Dihydroxyacetone phosphate; Glycerol 3-phosphate; Hydrogen Ion; Isododecanoyl-CoA; LPA(i-12:0/0:0); NAD; NADH; PA(i-12:0/18:2(9Z,11Z)); PG(i-12:0/18:2(9Z,11Z)); PGP(i-12:0/18:2(9Z,11Z)); Phosphate; Pyrophosphate; Water

References:
PMID 16678169, PMID 21173190, PMID 22409430, PMID 18238778, PMID 16460752, PMID 24549054, PMID 7772607, PMID 14702039, PMID 17974005